One subsystem of AGORA2 Escherichia coli P0302308 5, a genome-scale metabolic model of Escherichia coli P0302308 5, version 2.01: 25 reactions and 34 genes.

- Citrate <-> cis-Aconitate + H2O in the cytosol. aconitase (half-reaction A, Citrate hydro-lyase) (EC 4.2.1.3), encoded by ECP03023085_RS01970 or (ECP03023085_RS08820 and ECP03023085_RS08820).
- cis-Aconitate + H2O <-> Isocitrate in the cytosol. aconitase (half-reaction B, Isocitrate hydro-lyase) (EC 4.2.1.3), encoded by ECP03023085_RS01970 or (ECP03023085_RS08820 and ECP03023085_RS08820).
- Isocitrate + NAD+ -> 2-Oxoglutarate + CO2 + NADH in the cytosol. isocitrate dehydrogenase NAD irreversible, no gene assigned.
- 2-Oxoglutarate + H+ + Thiamine diphosphate -> 3-Carboxy-1-hydroxypropyl-ThPP + CO2 in the cytosol. 2-oxoglutarate dehydrogenase (EC 1.2.4.2), encoded by 1116157.3.1048_11.peg or 1116157.3.1049_12.peg or 1116157.3.379_13.peg.
- 3-Carboxy-1-hydroxypropyl-ThPP + lipoamide <-> S-Succinyldihydrolipoamide + Thiamine diphosphate in the cytosol. 3-Carboxy-1-hydroxypropyl-ThPP:lipoamide (EC 1.2.4.2), encoded by 1116157.3.1048_11.peg or 1116157.3.1049_12.peg or 1116157.3.379_13.peg.
- Isocitrate + NADP+ -> 2-Oxoglutarate + CO2 + NADPH in the cytosol. Isocitrate Dehydrogenase (NADP) (EC 1.1.1.42), encoded by 1116157.3.1598_7.peg.
- Isocitrate -> glyoxylate + Succinate in the cytosol. Isocitrate lyase (EC 4.1.3.1), encoded by 1116157.3.4724_41.peg.
- FAD + Succinate -> FADH2 + Fumarate in the cytosol. succinate dehydrogenase, no gene assigned.
- Fumarate + Menaquinol 8 -> Menaquinone 8 + Succinate in the cytosol. fumarate reductase (EC 1.3.99.1), encoded by 1116157.3.4885_26.peg or 1116157.3.4886_24.peg.
- L-malate + Menaquinone 8 -> Menaquinol 8 + Oxaloacetate in the cytosol. Malate dehydrogenase (menaquinone 8 as acceptor) (EC 1.1.5.4), encoded by 1116157.3.2696_40.peg.
- L-malate + NAD+ <-> H+ + NADH + Oxaloacetate in the cytosol. Malate Dehydrogenase (EC 1.1.1.299, 1.1.1.37), encoded by 1116157.3.1166_38.peg or 1116157.3.3904_38.peg.
- Citrate + CoA + H+ <-> Acetyl-CoA + H2O + Oxaloacetate in the cytosol. Oxaloacetate synthase, reversible (EC 2.3.3.1, 2.3.3.3, 4.1.3.7), encoded by 1116157.3.1042.peg.
- ATP + Oxaloacetate -> ADP + CO2 + Phosphoenolpyruvate in the cytosol. phosphoenolpyruvate carboxykinase (EC 4.1.1.49), no gene assigned.
- Menaquinone 8 + Succinate -> Fumarate + Menaquinol 8 in the cytosol. succinate dehydrogenase (irreversible) (menaquinone8), encoded by 1116157.3.1044_29.peg or 1116157.3.1045_33.peg or 1116157.3.4935_27.peg.
- 2-Demethylmenaquinol 8 + Fumarate -> 2-Demethylmenaquinone 8 + Succinate in the cytosol. fumarate reductase (EC 1.3.99.1), encoded by 1116157.3.4885_26.peg or 1116157.3.4886_24.peg.
- Ubiquinone-8 + Succinate -> Fumarate + Ubiquinol-8 in the cytosol. succinate dehydrogenase (irreversible) (EC 1.3.5.2), encoded by 1116157.3.1044_29.peg or 1116157.3.1045_33.peg or 1116157.3.4935_27.peg.
- Fumarate + Ubiquinol-8 -> Ubiquinone-8 + Succinate in the cytosol. fumarate reductase (EC 1.3.99.1), no gene assigned.
- ATP + CoA + Succinate <-> ADP + phosphate + Succinyl-CoA in the cytosol. succinyl-CoA synthetase (ADP-forming) (EC 6.2.1.5), encoded by 1116157.3.1050_21.peg or 1116157.3.1051_20.peg.
- dihydrolipoamide + Succinyl-CoA -> S-Succinyldihydrolipoamide + CoA in the cytosol. succinyl-CoA:enzyme N6-(dihydrolipoyl)lysine S-succinyltransferase, irreversible, encoded by 1116157.3.1048_11.peg or 1116157.3.1049_12.peg or 1116157.3.379_13.peg.
- Fumarate + H2O <-> L-malate in the cytosol. Fumarase (EC 4.2.1.2), encoded by 1116157.3.111_36.peg or 1116157.3.2035_36.peg or 1116157.3.2036_34.peg or 1116157.3.4844_35.peg.
- FAD + L-malate -> FADH2 + Oxaloacetate in the cytosol. (S)-Malate:FAD oxidoreductase, irreversible, encoded by ECP03023085_RS13725.
- L-malate + Ubiquinone-8 -> Oxaloacetate + Ubiquinol-8 in the cytosol. Malate dehydrogenase (ubiquinone 8 as acceptor) (EC 1.1.5.4), encoded by 1116157.3.2696_40.peg.
- L-malate + NAD+ -> CO2 + NADH + Pyruvate in the cytosol. malic enzyme (NAD) (EC 1.1.1.38), encoded by ECP03023085_RS09650.
- Citrate -> Acetate + Oxaloacetate in the cytosol. Citrate Lyase (EC 4.1.3.6), encoded by ECP03023085_RS04795 or ECP03023085_RS04790 or ECP03023085_RS04800.
- FADH2 + Ubiquinone-8 <-> FAD + Ubiquinol-8 in the cytosol. succinate dehyrdogenase (EC 1.3.99.1), encoded by ((ECP03023085_RS24760 or ECP03023085_RS05340) and (ECP03023085_RS25025 or ECP03023085_RS24765 or ECP03023085_RS05335)) or ECP03023085_RS05325 or ECP03023085_RS05330.

Subsystem: Citric acid cycle